Pyruvate metabolism in Gardnerella vaginalis
Subsystem of 2702.165 (emmamglass/bacterialvaginosis_interactions), a genome-scale metabolic model of Gardnerella vaginalis. It holds 4 reactions and 4 genes.
The model file names no subsystems; reactions are grouped by the subsystem or pathway that their identifiers have in BiGG, VMH, KEGG or MetaCyc, so a group may be only a fragment of its pathway.
The model names genes by KEGG entries, such as ptt:VY86_02615. These are probably homologs, not this organism's own genes.

1. Glyoxalase Ii, EC 3.1.2.6
   (R)-S-Lactoylglutathione + H2O <-> GSH + D-Lactate + H+  (cytosol)
   Genes: ptt:VY86_02615

2. Pyruvate Formate Lyase, EC 2.3.1.54
   CoA + Pyruvate <-> Acetyl-CoA + Formate  (cytosol)
   Genes: gvg:HMPREF0421_20633

3. NTP:pyruvate O2-phosphotransferase, EC 2.7.1.40
   NTP + Pyruvate <-> NDP + Phosphoenolpyruvate + H+  (cytosol)
   Genes: gvh:HMPREF9231_0596

4. Phosphoenolpyruvate Carboxylase, EC 4.1.1.31
   H2O + CO2 + Phosphoenolpyruvate <-> Oxaloacetate + Phosphate + H+  (cytosol)
   Genes: gvh:HMPREF9231_0029